L-isoleucine biosynthesis IV in an organism or community that the file does not name
Subsystem of Leptolyngbya_sp.O-77 (paromita98/RECONSTRUCTION-OF-GENOME-SCALE-METABOLIC-MODEL), a genome-scale metabolic model of an organism or community that the file does not name. It holds 18 reactions and 9 genes.

reaction | equation | compartment | EC | gene rule | PMID
Propanoate:CoA ligase (AMP-forming) | ATP + CoA + Propionate -> PPi + H+ + AMP + Propionyl-CoA | cytosol | 6.2.1.17 | NZ_AP017367_1_2776860_2778722 | -
L-Leucine:2-oxoglutarate aminotransferase | 2-Oxoglutarate + L-Leucine <-> L-Glutamate + 4MOP | cytosol | 2.6.1.42 | NZ_AP017367_1_1129919_1129038 | -
L-Valine:2-oxoglutarate aminotransferase | 2-Oxoglutarate + L-Valine <-> L-Glutamate + 3-Methyl-2-oxobutanoate | cytosol | 2.6.1.42 | NZ_AP017367_1_1129919_1129038 | -
L-Isoleucine:2-oxoglutarate aminotransferase | 2-Oxoglutarate + L-Isoleucine <-> L-Glutamate + 3MOP | cytosol | 2.6.1.42 | NZ_AP017367_1_1129919_1129038 | -
2,3-Dihydroxy-3-methylbutanoate hydro-lyase | 2,3-Dihydroxy-isovalerate -> H2O + 3-Methyl-2-oxobutanoate | cytosol | 4.2.1.9 | NZ_AP017367_1_753655_751985 | -
ATP:propanoate adenylyltransferase | ATP + Propionate -> PPi + Propionyladenylate | cytosol | 6.2.1.17 | NZ_AP017367_1_2776860_2778722 | -
Propionyladenylate:CoA propionyltransferase | CoA + Propionyladenylate -> H+ + AMP + Propionyl-CoA | cytosol | 6.2.1.17 | NZ_AP017367_1_2776860_2778722 | -
(R)-2,3-Dihydroxy-3-methylbutanoate hydro-lyase | (2R)-2,3-dihydroxy-3-methylbutanoate -> H2O + 3-Methyl-2-oxobutanoate | cytosol | 4.2.1.9 | NZ_AP017367_1_753655_751985 | -
pyruvate:pyruvate acetaldehydetransferase (decarboxylating) | H+ + 2 Pyruvate -> CO2 + ALCTT | cytosol | 2.2.1.6, 4.1.3.18 | NZ_AP017367_1_1410328_1409810 and (NZ_AP017367_1_1608690_1607074 or NZ_AP017367_1_5029535_5028120) | -
2-Acetolactate pyruvate-lyase (carboxylating) | ALCTT + TPP <-> Pyruvate + 2-Hydroxyethyl-ThPP | cytosol | 2.2.1.6, 4.1.3.18 | NZ_AP017367_1_1410328_1409810 and (NZ_AP017367_1_1608690_1607074 or NZ_AP017367_1_5029535_5028120) | -
pyruvate:thiamin diphosphate acetaldehydetransferase (decarboxylating) | H+ + Pyruvate + TPP -> CO2 + 2-Hydroxyethyl-ThPP | cytosol | 1.2.4.1 | (NZ_AP017367_1_1410328_1409810 or NZ_AP017367_1_3816554_3815529) and (NZ_AP017367_1_1608690_1607074 or NZ_AP017367_1_5029535_5028120) and NZ_AP017367_1_29956_28976 | -
(S)-2-Aceto-2-hydroxybutanoate pyruvate-lyase (carboxylating) | 2-Hydroxyethyl-ThPP + 2-Oxobutyrate <-> TPP + 2-Aceto-2-hydroxybutanoate | cytosol | 2.2.1.6, 4.1.3.18 | NZ_AP017367_1_1410328_1409810 and (NZ_AP017367_1_1608690_1607074 or NZ_AP017367_1_5029535_5028120) | -
(S)-2-Acetolactate pyruvate-lyase (carboxylating) | TPP + (2S)-2-hydroxy-2-methyl-3-oxobutanoate <-> Pyruvate + 2-Hydroxyethyl-ThPP | cytosol | 2.2.1.6, 4.1.3.18 | NZ_AP017367_1_1410328_1409810 and (NZ_AP017367_1_1608690_1607074 or NZ_AP017367_1_5029535_5028120) | -
pyruvate:2-oxobutanoate acetaldehydetransferase (decarboxylating) | H+ + Pyruvate + 2-Oxobutyrate -> CO2 + 2-Aceto-2-hydroxybutanoate | cytosol | 2.2.1.6, 4.1.3.18 | NZ_AP017367_1_1410328_1409810 and (NZ_AP017367_1_1608690_1607074 or NZ_AP017367_1_5029535_5028120) | -
ketol-acid reductoisomerase (2-Acetolactate) | H+ + NADPH + 2-Aceto-2-hydroxybutanoate <-> NADP + 2,3-Dihydroxy-3-methylvalerate | cytosol | 1.1.1.86, 1.1.1.89 | NZ_AP017367_1_774918_773932 | -
(R)-2,3-Dihydroxy-3-methylpentanoate hydro-lyase | 2,3-Dihydroxy-3-methylvalerate -> H2O + 3MOP | cytosol | 4.2.1.9 | NZ_AP017367_1_753655_751985 | -
dihydroxy-acid dehydratase (2,3-dihydroxy-3-methylpentanoate) | 2,3-Dihydroxy-3-methylvalerate -> H2O + (R)-2-Oxo-3-methylpentanoate | cytosol | 4.2.1.9 | NZ_AP017367_1_753655_751985 | -
pyruvate:pyruvate acetaldehydetransferase (decarboxylating) | H+ + 2 Pyruvate -> CO2 + (2S)-2-hydroxy-2-methyl-3-oxobutanoate | cytosol | 2.2.1.6, 4.1.3.18 | NZ_AP017367_1_1410328_1409810 and (NZ_AP017367_1_1608690_1607074 or NZ_AP017367_1_5029535_5028120) | -